Thiamine metabolism in an organism or community that the file does not name
Subsystem of BF_SR_Cellulose (itsamit/BovineGut), a genome-scale metabolic model of an organism or community that the file does not name. It holds 20 reactions and 12 genes.
The model file names no subsystems; reactions are grouped by the subsystem or pathway that their identifiers have in BiGG, VMH, KEGG or MetaCyc, so a group may be only a fragment of its pathway.

reaction | equation | compartment | EC | gene rule | PMID
ATP thiamine diphosphotransferase | Thiamin + ATP ⇌ TPP + AMP + H+ | c0sr | 2.7.6.2 | fig|6666666.1104745.peg.1676 | -
Thiamin hydrolase | H2O + Thiamin → 4-Methyl-5--2-hydroxyethyl-thiazole + H+ + Toxopyrimidine | c0sr | 3.5.99.2 | fig|6666666.1104745.peg.1388 | -
ATP:4-amino-5-hydroxymethyl-2-methylpyrimidine 5-phosphotransferase | Toxopyrimidine + ATP ⇌ 4-Amino-5-phosphomethyl-2-methylpyrimidine + ADP + H+ | c0sr | 2.7.1.49 | fig|6666666.1104745.peg.2731 | -
ATP:4-amino-2-methyl-5-phosphomethylpyrimidine phosphotransferase | ATP + H+ + 4-Amino-5-phosphomethyl-2-methylpyrimidine → ADP + 4-Amino-2-methyl-5-diphosphomethylpyrimidine | c0sr | 2.7.4.7 | fig|6666666.1104745.peg.2731 | -
2 methyl 4 amino 5 hydroxymethylpyrimidine diphosphate 4 methyl 5 2 phosphoethyl thiazole 2 methyl 4 aminopyridine 5 methenyltransferase | 4-Methyl-5--2-phosphoethyl-thiazole + 4-Amino-2-methyl-5-diphosphomethylpyrimidine ⇌ Thiamine phosphate + PPi | c0sr | 2.5.1.3 | fig|6666666.1104745.peg.2732 | -
thiamin monophosphate phosphohydrolase | Phosphate + H+ + Thiamin ⇌ H2O + Thiamine phosphate | c0sr | 3.1.3.-, 3.1.3.100, 3.1.3.2 | - | -
ATP:4-methyl-5-(2-hydroxyethyl)-thiazole 2-phosphotransferase | ATP + 4-Methyl-5--2-hydroxyethyl-thiazole ⇌ ADP + H+ + 4-Methyl-5--2-phosphoethyl-thiazole | c0sr | 2.7.1.50 | fig|6666666.1104745.peg.2733 | -
1-Deoxy-D-xylulose-5-phosphate pyruvate-lyase (carboxylating) | Pyruvate + H+ + Glyceraldehyde3-phosphate → CO2 + 1-deoxy-D-xylulose5-phosphate | c0sr | 2.2.1.7 | fig|6666666.1104745.peg.520 or fig|6666666.1104745.peg.449 | -
thiC (gene name) | S-Adenosyl-L-methionine + AIR → Formate + L-Methionine + H+ + 4-Amino-5-phosphomethyl-2-methylpyrimidine + 5'-Deoxyadenosine | c0sr | 4.1.99.17 | - | -
ATP thiamine diphosphotransferase | Thiamin + ATP ⇌ TPP + AMP + H+ | c0bf | 2.7.6.2 | fig|6666666.1032887.peg.329 | -
ATP:thiamin-phosphate phosphotransferase | ATP + H+ + Thiamine phosphate ⇌ ADP + TPP | c0bf | 2.7.4.16 | fig|6666666.1032887.peg.814 | -
1-Deoxy-D-xylulose-5-phosphate pyruvate-lyase (carboxylating) | Pyruvate + H+ + Glyceraldehyde3-phosphate → CO2 + 1-deoxy-D-xylulose5-phosphate | c0bf | 2.2.1.7 | fig|6666666.1032887.peg.3364 | -
thiamin monophosphate phosphohydrolase | Phosphate + H+ + Thiamin ⇌ H2O + Thiamine phosphate | c0bf | 3.1.3.-, 3.1.3.100, 3.1.3.2 | - | -
2 methyl 4 amino 5 hydroxymethylpyrimidine diphosphate 4 methyl 5 2 phosphoethyl thiazole 2 methyl 4 aminopyridine 5 methenyltransferase | 4-Methyl-5--2-phosphoethyl-thiazole + 4-Amino-2-methyl-5-diphosphomethylpyrimidine ⇌ Thiamine phosphate + PPi | c0bf | 2.5.1.3 | fig|6666666.1032887.peg.3251 | -
Thiamin hydrolase | H2O + Thiamin → 4-Methyl-5--2-hydroxyethyl-thiazole + Toxopyrimidine | c0bf | 3.5.99.2 | - | -
ATP:4-amino-5-hydroxymethyl-2-methylpyrimidine 5-phosphotransferase | Toxopyrimidine + ATP ⇌ 4-Amino-5-phosphomethyl-2-methylpyrimidine + ADP + H+ | c0bf | 2.7.1.49 | fig|6666666.1032887.peg.3253 | -
ATP:4-amino-2-methyl-5-phosphomethylpyrimidine phosphotransferase | ATP + H+ + 4-Amino-5-phosphomethyl-2-methylpyrimidine ⇌ ADP + 4-Amino-2-methyl-5-diphosphomethylpyrimidine | c0bf | 2.7.4.7 | fig|6666666.1032887.peg.3253 | -
thiC (gene name) | S-Adenosyl-L-methionine + AIR ⇌ 2 CO + 2 5'-Deoxyadenosine + Formate + L-Methionine + H+ + 4-Amino-5-phosphomethyl-2-methylpyrimidine | c0bf | 4.1.99.17 | - | -
rxn40428_c0bf | Pyridoxal phosphate + L-Histidine ⇌ 4-Amino-5-phosphomethyl-2-methylpyrimidine | c0bf | - | - | -
ATP:4-methyl-5-(2-hydroxyethyl)-thiazole 2-phosphotransferase | ATP + 4-Methyl-5--2-hydroxyethyl-thiazole → ADP + H+ + 4-Methyl-5--2-phosphoethyl-thiazole | c0bf | 2.7.1.50 | - | -

Genes: fig|6666666.1104745.peg.2732, fig|6666666.1104745.peg.2731, fig|6666666.1104745.peg.1676, fig|6666666.1104745.peg.1388, fig|6666666.1104745.peg.520, fig|6666666.1104745.peg.449, fig|6666666.1104745.peg.2733, fig|6666666.1032887.peg.3251, fig|6666666.1032887.peg.3253, fig|6666666.1032887.peg.329, fig|6666666.1032887.peg.3364, fig|6666666.1032887.peg.814